EMBL GEMs Lactobacillus oligofermentans DSM 15707 LMG 22743: Murein Recycling
Organism: Lactobacillus oligofermentans DSM 15707 LMG 22743
3 reactions and 1 gene.
The model file names no subsystems; reactions are grouped by the subsystem or pathway that their identifiers have in BiGG, VMH, KEGG or MetaCyc, so a group may be only a fragment of its pathway.

reaction | equation | compartment | EC | gene rule | PMID
D-alanine-D-alanine dipeptidase | D-Alanyl-D-alanine + H2O -> 2 D-Alanine | cytosol | 3.4.13.22 | WP_057889210.1 | -
Murein lytic transglycosylase (murein4p4p) (periplasm) | Two linked disacharide tetrapeptide murein units (uncrosslinked, middle of chain) -> 2 N-Acetyl-D-glucosamine(anhydrous)N-Acetylmuramyl-tetrapeptide | periplasm | - | - | -
N-Acetyl-D-glucosamine(anhydrous)N-Acetylmuramyl-tetrapeptide amidase (periplasm) | N-Acetyl-D-glucosamine(anhydrous)N-Acetylmuramyl-tetrapeptide + H2O -> L-alanine-D-glutamate-meso-2,6-diaminoheptanedioate-D-alanine + N-Acetyl-D-glucosamine(anhydrous)N-Acetylmuramic acid | periplasm | - | - | -